One subsystem of KBase model GCF_000006985.1, a genome-scale metabolic model of Chlorobaculum tepidum TLS: 8 reactions and 6 genes.
The model file names no subsystems; reactions are grouped by the subsystem or pathway that their identifiers have in BiGG, VMH, KEGG or MetaCyc, so a group may be only a fragment of its pathway.

reaction | equation | compartment | EC | gene rule | PMID
acetyl-CoA:3-methyl-2-oxobutanoate C-acetyltransferase (thioester-hydrolysing, carboxymethyl-forming) | H2O + Acetyl-CoA + 3-Methyl-2-oxobutanoate => CoA + H+ + 2-Isopropylmalate | cytosol | 2.3.3.13, 4.1.3.12 | CT2107 | -
2-Isopropylmalate hydro-lyase | 2-Isopropylmalate <=> H2O + 2-Isopropylmaleate | cytosol | 4.2.1.33 | CT0613 or CT0614 or (CT0613 and CT0614) | -
3-Isopropylmalate hydro-lyase | 3-Isopropylmalate <=> H2O + 2-Isopropylmaleate | cytosol | 4.2.1.33 | CT0613 or CT0614 or (CT0613 and CT0614) | -
(S)-2-Aceto-2-hydroxybutanoate:NADP+ oxidoreductase (isomerizing) | 2-Aceto-2-hydroxybutanoate <=> (R)-3-Hydroxy-3-methyl-2-oxopentanoate | cytosol | 1.1.1.86, 5.4.99.3 | CT0616 | -
(R)-2,3-Dihydroxy-3-methylpentanoate:NADP+ oxidoreductase (isomerizing) | NADP + 2,3-Dihydroxy-3-methylvalerate <=> NADPH + H+ + (R)-3-Hydroxy-3-methyl-2-oxopentanoate | cytosol | 1.1.1.86 | CT0616 | -
3-Isopropylmalate:NAD+ oxidoreductase | NAD + 3-Isopropylmalate <=> NADH + H+ + 2-isopropyl-3-oxosuccinate | cytosol | 1.1.1.85 | CT0615 | -
(R)-2,3-Dihydroxy-3-methylpentanoate hydro-lyase | 2,3-Dihydroxy-3-methylvalerate => H2O + 3MOP | cytosol | 4.2.1.9 | CT0619 | -
(R)-2,3-Dihydroxy-3-methylbutanoate:NADP+ oxidoreductase (isomerizing) | NADP + 2,3-Dihydroxy-isovalerate <=> NADPH + H+ + 2-Oxo-3-hydroxyisovalerate | cytosol | 1.1.1.86 | CT0616 | -

Genes: CT2107, CT0616, CT0613, CT0614, CT0615, CT0619

Subsystem: Valine, leucine and isoleucine biosynthesis